Cardiolipin Biosynthesis CL(18:4(6Z,9Z,12Z,15Z)/16:0/18:4(6Z,9Z,12Z,15Z)/22:5(4Z,7Z,10Z,13Z,16Z)) (SMP0659674)

Organism: Rattus norvegicus
Category: Metabolite Pathway / Metabolic

Summary
Cardiolipin (CL) is an important component of the inner mitochondrial membrane where it constitutes about 20% of the total lipid composition. It is essential for the optimal function of numerous enzymes that are involved in mitochondrial energy metabolism (Wikipedia). Cardiolipin biosynthesis occurs mainly in the mitochondria, but there also exists an alternative synthesis route for CDP-diacylglycerol that takes place in the endoplasmic reticulum. This second route may supplement this pathway. All membrane-localized enzymes are coloured dark green in the image. First, dihydroxyacetone phosphate (or glycerone phosphate) from glycolysis is used by the cytosolic enzyme glycerol-3-phosphate dehydrogenase [NAD(+)] to synthesize sn-glycerol 3-phosphate. Second, the mitochondrial outer membrane enzyme glycerol-3-phosphate acyltransferase esterifies an acyl-group to the sn-1 position of sn-glycerol 3-phosphate to form 1-acyl-sn-glycerol 3-phosphate (lysophosphatidic acid or LPA). Third, the enzyme 1-acyl-sn-glycerol-3-phosphate acyltransferase converts LPA into phosphatidic acid (PA or 1,2-diacyl-sn-glycerol 3-phosphate) by esterifying an acyl-group to the sn-2 position of the glycerol backbone. PA is then transferred to the inner mitochondrial membrane to continue cardiolipin synthesis. Fourth, magnesium-dependent phosphatidate cytidylyltransferase catalyzes the conversion of PA into CDP-diacylglycerol. Fifth, CDP-diacylglycerol--glycerol-3-phosphate 3-phosphatidyltransferase synthesizes phosphatidylglycerophosphate (PGP). Sixth, phosphatidylglycerophosphatase and protein-tyrosine phosphatase dephosphorylates PGP to form phosphatidylglycerol (PG). Last, cardiolipin synthase catalyzes the synthesis of cardiolipin by transferring a phosphatidyl group from a second CDP-diacylglycerol to PG. It requires a divalent metal cation cofactor.

References
PMID 15057822, PMID 22673903, PMID 15489334, PMID 15632090